EMBL GEMs Collinsella stercoris DSM 13279: Exchange and demand reactions
Organism: Collinsella stercoris DSM 13279
110 reactions.

Boundary reactions, extracellular space, both ways: (S)-Propane-1,2-diol; D-Glucose; H2O; Meso-2,6-Diaminoheptanedioate; H+; 2 Hydroxymethyl phenol; L-Leucine; 4-Aminobenzoate; L-Alanine; Chloride; L-alanine-D-glutamate-meso-2,6-diaminoheptanedioate-D-alanine; L-Arabinose; Acetaldehyde; N-Acetyl-D-glucosamine; Phosphate; Riboflavin; Ammonium; Adenine; L-Cysteine; D-Alanine; L-Glutamine; L-Threonine; L-Arginine; Cys-Gly; Maltose; N-Acetyl-D-glucosamine(anhydrous)N-Acetylmuramic acid; D Arabinose; Arbutin; L-Lysine; Ornithine; Potassium; Cellobiose; Methanol; Alpha Methyl D glucoside; Beta Methylglucoside; Benzoate; Calcium; Choline sulfate; Citrate; Magnesium; Mn2+; Co2+; Zinc; Succinate; Formate; CO2; Coenzyme A; Cu2+; O2; L-Glutamate; Cytidine; Deoxycytidine; Dihydroxyacetone; D-Lactate; D-Galacturonate; Ethanolamine; Fe2+; Enterochelin; Fe-enterobactin; D-Fructose; Glycerophosphoglycerol; D-Galactose; D-Glucuronate; Beta-1,3/1,4-glucan (Barley, n=6, Glc beta1->3,4 Glc); Beta-1,3/1,4-glucan (Barley, n=4, Glc beta1->3,4 Glc); Glycine betaine; Hydrogen sulfide; 4-Hydroxyphenylacetate; Hydroquinone; Taurine; L-Isoleucine; Alpha L Arabinan; Lactose; Laminaribiose; D-Mannose; Two linked disacharide pentapeptide murein units (uncrosslinked, middle of chain); Two disacharide linked murein units, pentapeptide crosslinked tetrapeptide (A2pm->D-ala) (middle of chain); Three disacharide linked murein units (pentapeptide crosslinked tetrapeptide (A2pm->D-ala) tetrapeptide corsslinked tetrapeptide (A2pm->D-ala)) (middle of chain); Two disacharide linked murein units, tetrapeptide corsslinked tetrapeptide (A2pm->D-ala) (middle of chain); Three disacharide linked murein units (tetrapeptide crosslinked tetrapeptide (A2pm->D-ala) & tetrapeptide corsslinked tetrapeptide (A2pm->D-ala)) (middle of chain); Two linked disacharide pentapeptide and tetrapeptide murein units (uncrosslinked, middle of chain); Two linked disacharide tetrapeptide murein units (uncrosslinked, middle of chain); Two linked disacharide tetrapeptide and tripeptide murein units (uncrosslinked, middle of chain); Two linked disacharide pentapeptide and tripeptide murein units (uncrosslinked, middle of chain); L-Methionine; Molybdate; Nitrite; Undecaprenyl diphosphate galactose-rhamnose-mannose-abequose-acetyl; Phthiocerol dimycocerosate A (Mtb); (R)-Pantothenate; Putrescine; Sulfate; L-Tryptophan; L-Valine; D-Ribose; Salmochelin-S4-Fe-III; Salmochelin-S4; Salicin; Sulfur; Sucrose; Uracil; Xanthine; Xylan (4 backbone units, 1 glcur side chain); Xylotriose; Xylobiose.

Boundary reactions, cytosol, leaves the system: 4-Hydroxy-benzyl alcohol; Aminoacetaldehyde; Bis-molybdopterin guanine dinucleotide; 4-hydroxy-5-methyl-3(2H)-furanone; Molybdate.